Pathway: Biosynthesis of nucleotide sugars - Bacillus shivajii
KEGG pathway bshi01250
Organism: Bacillus shivajii (Prokaryotes > Bacteria > Bacilli > Bacillus)
Genes are placed on KEGG's reference pathway by orthology. The organism may not use every step.
Only part of this genome's gene assignments is listed here.
Class: Pathway map

[UDP-MurNAc biosynthesis, Fru-6P => UDP-MurNAc (module M00995, complete in this genome)]
Step 1: D-Fructose 6-phosphate => D-Glucosamine 6-phosphate. L-Glutamine + D-Fructose 6-phosphate <=> L-Glutamate + D-Glucosamine 6-phosphate (R00768, EC 2.6.1.16). Catalysed by glutamine---fructose-6-phosphate transaminase (isomerizing): glmS (LGQ02_01065).
Step 2: D-Glucosamine 6-phosphate => alpha-D-Glucosamine 1-phosphate. alpha-D-Glucosamine 1-phosphate <=> D-Glucosamine 6-phosphate (R02060, EC 5.4.2.10). Catalysed by phosphoglucosamine mutase: glmM (LGQ02_01060).
Step 3: alpha-D-Glucosamine 1-phosphate => N-Acetyl-alpha-D-glucosamine 1-phosphate. Acetyl-CoA + alpha-D-Glucosamine 1-phosphate <=> CoA + N-Acetyl-alpha-D-glucosamine 1-phosphate (R05332, EC 2.3.1.157). Catalysed by bifunctional UDP-N-acetylglucosamine pyrophosphorylase / glucosamine-1-phosphate N-acetyltransferase: glmU (LGQ02_00325).
Step 4: N-Acetyl-alpha-D-glucosamine 1-phosphate => UDP-N-acetyl-alpha-D-glucosamine. UTP + N-Acetyl-alpha-D-glucosamine 1-phosphate <=> Diphosphate + UDP-N-acetyl-alpha-D-glucosamine (R00416, EC 2.7.7.23). Catalysed by bifunctional UDP-N-acetylglucosamine pyrophosphorylase / glucosamine-1-phosphate N-acetyltransferase: glmU.
Step 5: UDP-N-acetyl-alpha-D-glucosamine => UDP-N-acetyl-3-(1-carboxyvinyl)-D-glucosamine. Phosphoenolpyruvate + UDP-N-acetyl-alpha-D-glucosamine <=> UDP-N-acetyl-3-(1-carboxyvinyl)-D-glucosamine + Orthophosphate (R00660, EC 2.5.1.7). Catalysed by UDP-N-acetylglucosamine 1-carboxyvinyltransferase: murA (LGQ02_19850), LGQ02_20075.
Step 6: UDP-N-acetyl-3-(1-carboxyvinyl)-D-glucosamine => UDP-N-acetylmuramate. UDP-N-acetylmuramate + NAD+ <=> UDP-N-acetyl-3-(1-carboxyvinyl)-D-glucosamine + NADH + H+ (R03191, EC 1.3.1.98). Catalysed by UDP-N-acetylmuramate dehydrogenase: murB (LGQ02_02080), murB (LGQ02_13260). Alternatively: UDP-N-acetylmuramate + NADP+ <=> UDP-N-acetyl-3-(1-carboxyvinyl)-D-glucosamine + NADPH + H+ (R03192, EC 1.3.1.98). Catalysed by UDP-N-acetylmuramate dehydrogenase: murB.

[UDP-ManNAcA biosynthesis, UDP-GlcNAc => UDP-ManNAcA (module M01014, complete in this genome)]
Step 1: UDP-N-acetyl-alpha-D-glucosamine <=> UDP-N-acetyl-D-mannosamine (R00420, EC 5.1.3.14). Catalysed by UDP-N-acetylglucosamine 2-epimerase (non-hydrolysing): wecB (LGQ02_19500), wecB (LGQ02_19975).
Step 2: UDP-N-acetyl-D-mannosamine => UDP-N-acetyl-D-mannosaminouronate. UDP-N-acetyl-D-mannosamine + 2 NAD+ + H2O <=> UDP-N-acetyl-D-mannosaminouronate + 2 NADH + 2 H+ (R03317, EC 1.1.1.336). Catalysed by UDP-N-acetyl-D-mannosaminuronic acid dehydrogenase: LGQ02_19505.

[UDP-Glc biosynthesis, Glc => UDP-Glc (module M00549, partly present)]
Step 1: alpha-D-Glucose => alpha-D-Glucose 6-phosphate. ATP + alpha-D-Glucose <=> ADP + alpha-D-Glucose 6-phosphate (R01786, EC 2.7.1.2). Catalysed by glucokinase: LGQ02_02210, LGQ02_07340, LGQ02_18765.
Step 2: alpha-D-Glucose 6-phosphate => D-Glucose 1-phosphate. D-Glucose 1-phosphate <=> alpha-D-Glucose 6-phosphate (R00959, EC 5.4.2.2). Catalysed by phosphoglucomutase: LGQ02_16410.
Step 3: D-Glucose 1-phosphate => UDP-glucose. Reaction R00289.

[Further reactions]
  UDP-N-acetyl-alpha-D-glucosamine => UDP-2-acetamido-2,6-dideoxy-beta-L-arabino-hexos-4-ulose. UDP-N-acetyl-alpha-D-glucosamine <=> UDP-2-acetamido-2,6-dideoxy-beta-L-arabino-hexos-4-ulose + H2O (R09697, EC 4.2.1.115). Catalysed by UDP-N-acetylglucosamine 4,6-dehydratase: pseB (LGQ02_19540).
  UDP-N-acetyl-alpha-D-glucosamine => UDP-2-acetamido-4-dehydro-2,6-dideoxyglucose. UDP-N-acetyl-alpha-D-glucosamine <=> UDP-2-acetamido-4-dehydro-2,6-dideoxyglucose + H2O (R10266, EC 4.2.1.135). Catalysed by UDP-N-acetylglucosamine 4,6-dehydratase: LGQ02_19595.
  2,4-Bis(acetamido)-2,4,6-trideoxy-beta-L-altropyranose => Pseudaminic acid. 2,4-Bis(acetamido)-2,4,6-trideoxy-beta-L-altropyranose + Phosphoenolpyruvate + H2O <=> Pseudaminic acid + Orthophosphate (R09841, EC 2.5.1.97). Catalysed by pseudaminic acid synthase: pseI (LGQ02_19515).
  D-Fructose 6-phosphate <=> D-Mannose 6-phosphate. D-Mannose 6-phosphate <=> D-Fructose 6-phosphate (R00772, EC 5.3.1.8). Catalysed by mannose-6-phosphate isomerase: manA (LGQ02_17950).
  1,6-Anhydro-N-acetyl-beta-muramate => N-Acetylmuramic acid 6-phosphate. ATP + 1,6-Anhydro-N-acetyl-beta-muramate + H2O <=> ADP + N-Acetylmuramic acid 6-phosphate (R12755, EC 2.7.1.170). Catalysed by anhydro-N-acetylmuramic acid kinase: LGQ02_19695.
  D-Glucose 1-phosphate => ADP-glucose. ATP + D-Glucose 1-phosphate <=> Diphosphate + ADP-glucose (R00948, EC 2.7.7.27). Catalysed by glucose-1-phosphate adenylyltransferase: LGQ02_16555, glgD (LGQ02_16560).
  alpha-D-Glucose 6-phosphate <=> D-Fructose 6-phosphate (R13199, EC 5.3.1.9). Catalysed by glucose-6-phosphate isomerase: LGQ02_16960.
  D-Fructose => D-Fructose 6-phosphate. ATP + D-Fructose <=> ADP + D-Fructose 6-phosphate (R00760, EC 2.7.1.4). Catalysed by fructokinase: LGQ02_03705, LGQ02_20350.

[Modules complete in this genome]
  UDP-GlcNAc biosynthesis, prokaryotes, Fru-6P => UDP-GlcNAc (M00909)
  UDP-MurNAc biosynthesis, Fru-6P => UDP-MurNAc (M00995)
  UDP-ManNAcA biosynthesis, UDP-GlcNAc => UDP-ManNAcA (M01014)
